Tetrahydrobiopterin metabolism in Streptococcus pneumoniae 459 5
Subsystem of AGORA2 Streptococcus pneumoniae 459 5, a genome-scale metabolic model of Streptococcus pneumoniae 459 5, version 2.01. It holds 3 reactions and 2 genes.

- 6,7-dihydrobiopterin + H+ + NADH -> NAD+ + 5,6,7,8-tetrahydrobiopterin in the cytosol. 6, 7-Dihydropteridine Reductase (EC 1.5.1.34), encoded by CGSSP4595_RS05870. MetaNetX MNXR97436.
- GTP + H2O -> 7,8-dihydroneopterin 3-triphosphate(4-) + Formate + H+ in the cytosol. GTP Cyclohydrolase I (EC 3.5.4.16), encoded by 497980.3.267_1.peg. Rhea 17476; KEGG R00424; MetaNetX MNXR100453.
- 6,7-dihydrobiopterin + H+ + NADPH -> NADP+ + 5,6,7,8-tetrahydrobiopterin in the cytosol. NADPH:6, 7-Dihydropteridine Oxidoreductase Ec:1.5.1.34, encoded by CGSSP4595_RS05870. MetaNetX MNXR105334.